output_orthofinder_from_IAI1 (PaulineGHG/aucomana): lipid IVA biosynthesis
Organism: an organism or community that the file does not name
6 reactions and 6 genes.

1. UDP-N-acetylglucosamine acetyltransferase
   UDP-N-acetyl-α-D-glucosamine + a (3R)-3-hydroxytetradecanoyl-[acp] → UDP-3-O-[(3R)-3-hydroxymyristoyl]-N-acetyl-α-D-glucosamine + a soluble [acyl-carrier protein]  (cytosol)
   Genes: EcHS_A0183

2. UDP-3-O-acyl N-acetylglucosamine deacetylase
   UDP-3-O-[(3R)-3-hydroxymyristoyl]-N-acetyl-α-D-glucosamine + H2O → UDP-3-O-(3-hydroxymyristoyl)-α-D-glucosamine + acetate  (cytosol)
   Genes: EcHS_A0102

3. UDP-3-O-(3-hydroxymyristoyl)-glucosamine N-acyltransferase
   a (3R)-3-hydroxytetradecanoyl-[acp] + UDP-3-O-(3-hydroxymyristoyl)-α-D-glucosamine → UDP-2-N,3-O-bis[(3R)-3-hydroxytetradecanoyl]-α-D-glucosamine + a soluble [acyl-carrier protein] + H+  (cytosol)
   Genes: EcHS_A0181

4. tetraacyldisaccharide-1-P synthase
   lipid X (E. coli) + UDP-2-N,3-O-bis[(3R)-3-hydroxytetradecanoyl]-α-D-glucosamine → H+ + lipid A disaccharide (E. coli) + UDP  (cytosol)
   Genes: EcHS_A0184

5. lipid A 4'kinase
   lipid A disaccharide (E. coli) + ATP → H+ + lipid IVA (E. coli) + ADP  (cytosol)
   Genes: EcHS_A1022

6. UDP-2,3-diacylglucosamine pyrophosphatase
   H2O + UDP-2-N,3-O-bis[(3R)-3-hydroxytetradecanoyl]-α-D-glucosamine → 2 H+ + lipid X (E. coli) + UMP  (cytosol)
   Genes: EcHS_A0599